One subsystem of Lactobacillus kunkeei strain LAce (Tjmoutinho/Lactobacillus), a genome-scale metabolic model of Apilactobacillus kunkeei: 4 reactions and 3 genes.
The model file names no subsystems; reactions are grouped by the subsystem or pathway that their identifiers have in BiGG, VMH, KEGG or MetaCyc, so a group may be only a fragment of its pathway.

1. (R)-Glycerate:NAD+ oxidoreductase, EC 1.1.1.60
   NAD + Glycerate ⇌ NADH + H+ + Tartronate semialdehyde  (cytosol)
   Genes: 148814_._20_._peg_._1058 or 148814_._20_._peg_._1058

2. (R)-Glycerate:NADP+ oxidoreductase, EC 1.1.1.60
   NADP + Glycerate ⇌ NADPH + H+ + Tartronate semialdehyde  (cytosol)
   Genes: 148814_._20_._peg_._1058 or 148814_._20_._peg_._1058

3. glycine synthase, EC 1.4.4.2, 1.8.1.4, 2.1.2.10
   NAD + Glycine + Tetrahydrofolate ⇌ NADH + CO2 + NH3 + 5-10-Methylenetetrahydrofolate  (cytosol)
   Genes: 148814_._20_._peg_._1252

4. hydroxypyruvate carboxy-lyase (glycolaldehyde-forming), EC 4.1.1.40
   H+ + Hydroxypyruvate ⇌ CO2 + Glycolaldehyde  (cytosol)
   Genes: 148814_._20_._peg_._176

Genes: 148814_._20_._peg_._1058, 148814_._20_._peg_._1252, 148814_._20_._peg_._176

Subsystem: Glyoxylate and dicarboxylate metabolism